One subsystem of genome5 (anttonalberdi/metadeep), a genome-scale metabolic model of an organism or community that the file does not name: 5 reactions and 3 genes.
The model file names no subsystems; reactions are grouped by the subsystem or pathway that their identifiers have in BiGG, VMH, KEGG or MetaCyc, so a group may be only a fragment of its pathway.

1. 5,10-methylenetetrahydrofolate:glycine hydroxymethyltransferase
   L-serine + a tetrahydrofolate <-> glycine + a 5,10-methylenetetrahydrofolate + H2O  (cytosol)
   Genes: NODE_64_length_104035_cov_12.641248_63

2. methylene-tetrahydrofolylpolyglutamate synthetase
   a 5,10-methylenetetrahydrofolate + L-glutamate + ATP -> a 5,10-methylenetetrahydrofolate + ADP + phosphate  (cytosol)
   Genes: NODE_1_length_395334_cov_14.366799_191

3. formate:tetrahydropteroylpolyglutamate ligase
   a tetrahydrofolate + ATP + formate -> an N10-formyltetrahydrofolate + ADP + phosphate  (cytosol)
   Genes: NODE_5_length_343829_cov_14.104202_263

4. 10-formyl-tetrahydrofolylpolyglutamate synthetase
   an N10-formyltetrahydrofolate + L-glutamate + ATP -> an N10-formyltetrahydrofolate + ADP + phosphate  (cytosol)
   Genes: NODE_1_length_395334_cov_14.366799_191

5. folylpoly-α-glutamate synthetase
   a tetrahydrofolate + L-glutamate + ATP -> a tetrahydrofolate + ADP + phosphate  (cytosol)
   Genes: NODE_1_length_395334_cov_14.366799_191

Subsystem: folate polyglutamylation